A KEGG organism pathway
Organism: Alteromonas mediterranea MED64 (Prokaryotes > Bacteria > other Gammaproteobacteria > Alteromonas)
Projected from a reference pathway through KEGG orthologs, so not all of it need apply to this organism.

## Genes
  secY (I533_16795): preprotein translocase subunit SecY [K03076]
  I533_17460: preprotein translocase subunit SecE [K03073]
  I533_09105: protein-export membrane protein secG [K03075]
  secD (I533_13065): preprotein translocase subunit SecD [K03072]
  I533_13060: protein-export membrane protein SecF [K03074]
  I533_03850: bifunctional preprotein translocase subunit SecD/SecF [K12257]
  yajC (I533_13070): preprotein translocase subunit YajC [K03210]
  I533_19300: inner membrane protein [K03217]
  I533_14185: preprotein translocase subunit SecA [K03070; EC 7.4.2.8]
  I533_02375: preprotein translocase subunit SecB [K03071]
  I533_06355: signal recognition particle protein [K03106; EC 3.6.5.4]
  I533_17240: signal recognition particle GTPase [K03110]
  I533_02480: twin arginine translocase protein A [K03116]
  I533_02485: sec-independent translocase [K03117]
  I533_02490: Sec-independent periplasmic protein translocation protein TatC [K03118]
  I533_12640: signal peptidase I [K03100; EC 3.4.21.89]
  I533_12775: lipoprotein signal peptidase [K03101; EC 3.4.23.36]

This pathway is Protein export - Alteromonas mediterranea MED64.
KEGG pathway amag03060
Class: Genetic Information Processing > Folding, sorting and degradation

The protein export is the active transport of proteins from the cytoplasm to the exterior of the cell, or to the periplasmic compartment in Gram-negative bacteria. The sec dependent pathway is the general protein export system that transports newly synthesized proteins into or across the cell membrane. The translocation channel is formed from a conserved trimeric membrane protein complex, called the Sec61/SecY complex. The twin-arginine translocation (Tat) pathway is another protein transport system that transports folded proteins in bacteria, archaea, and chloroplasts. Many Tat systems comprise three functionally different membrane proteins, TatA, TatB, and TatC, but TatA and TatE seem to have overlapping functions, with TatA having by far the more important role.
